# Secondary bile acid biosynthesis - Mycobacteroides abscessus subsp. bolletii 50594
KEGG pathway mabb00121
Organism: Mycobacteroides abscessus subsp. bolletii 50594 (Prokaryotes > Bacteria > Actinomycetota > Mycobacteroides)
Derived from the reference map by orthology, which does not show that the pathway is active here.
Class: Metabolism > Lipid metabolism

The secondary bile acids are derived from the primary bile acids by the enzymatic action of intestinal bacteria through the process of deconjugation and dehydroxylation. The secondary bile acids in humans include deoxycholic acid and lithocholic acid, formed from the 7alpha-dehydroxylation of cholic acid and chenodeoxycholic acid, respectively.

## Genes
  MASS_4659: 7-alpha-hydroxysteroid dehydrogenase [K00076; EC 1.1.1.159]
  MASS_2242: bile acid-coenzyme A ligase [K15868; EC 6.2.1.7]
